Generated by homology with MetaCyc database (JunGeng/Microbiota-D3): dTDP-L-rhamnose biosynthesis
Organism: Bilophila wadsworthia ATCC 49260
4 reactions and 6 genes.

- alpha-D-glucopyranose 1-phosphate + H+ + dTTP → dTDP-alpha-D-glucose + diphosphate in the system. glucose-1-phosphate thymidylyltransferase;dTDP-glucose pyrophosphorylase (EC 2.7.7.24), encoded by WP_029436017.1 or WP_029436375.1. Rhea 15228; KEGG R02328.
- dTDP-alpha-D-glucose → dTDP-4-dehydro-6-deoxy-alpha-D-glucopyranose + H2O in the system. dTDP-glucose 4,6-dehydratase;dTDP-D-glucose 4,6-dehydratase;dTDP-glucose-4,6-dehydratase (EC 4.2.1.46), encoded by WP_005024973.1 or WP_029436018.1. Rhea 17221; KEGG R06513.
- dTDP-4-dehydro-6-deoxy-alpha-D-glucopyranose → dTDP-4-dehydro-beta-L-rhamnose in the system. dTDP-4-dehydro-6-deoxy-alpha-D-glucose 3,5-epimerase;dTDP-4-dehydrorhamnose 3,5-epimerase;dTDP-4-keto-6-deoxyglucose 3,5-epimerase;dTDP-4-dehydro-6-deoxy-glucose-3,5-epimerase;dTDP-alpha-L-rhamnose synthase (EC 5.1.3.13), encoded by WP_029436016.1. Rhea 16969; KEGG R06514.
- dTDP-beta-L-rhamnose + NADP+ ⇌ dTDP-4-dehydro-beta-L-rhamnose + NADPH + H+ in the system. dTDP-4-dehydrorhamnose reductase;dTDP-alpha-L-rhamnose synthase (EC 1.1.1.133), encoded by WP_029436015.1. Rhea 21796; KEGG R02777.

Genes: WP_029436017.1, WP_029436375.1, WP_005024973.1, WP_029436018.1, WP_029436015.1, WP_029436016.1